Pathway: Nucleotide metabolism - Niallia taxi
KEGG pathway ntx01232
Organism: Niallia taxi (Prokaryotes > Bacteria > Bacilli > Niallia)
The steps and any description are KEGG's general ones. This genome's genes are matched to them by orthology.
Class: Pathway map

Guanine ribonucleotide biosynthesis, IMP => GDP,GTP (module M00050, complete in this genome)
1) IMP => Xanthosine 5'-phosphate. IMP + NAD+ + H2O <=> Xanthosine 5'-phosphate + NADH + H+ (R01130, EC 1.1.1.205). Catalysed by IMP dehydrogenase: guaB (NQZ71_02250).
2) Xanthosine 5'-phosphate => GMP. ATP + Xanthosine 5'-phosphate + Ammonia <=> AMP + Diphosphate + GMP (R01230, EC 6.3.5.2). Catalysed by GMP synthase (glutamine-hydrolysing): guaA (NQZ71_00415). Alternatively: ATP + Xanthosine 5'-phosphate + L-Glutamine + H2O <=> AMP + Diphosphate + GMP + L-Glutamate (R01231, EC 6.3.5.2). Catalysed by GMP synthase (glutamine-hydrolysing): guaA.
3) GMP <=> GDP. ATP + GMP <=> ADP + GDP (R00332, EC 2.7.4.8). Catalysed by guanylate kinase: gmk (NQZ71_15180).
4) GDP <=> GTP. ATP + GDP <=> ADP + GTP (R00330, EC 2.7.4.6). Catalysed by nucleoside-diphosphate kinase: ndk (NQZ71_09260).

Pyrimidine ribonucleotide biosynthesis, UMP => UDP/UTP,CDP/CTP (module M00052, complete in this genome)
1) UMP <=> UDP. ATP + UMP <=> ADP + UDP (R00158, EC 2.7.4.22). Catalysed by uridylate kinase: pyrH (NQZ71_14745).
2) UDP <=> UTP. ATP + UDP <=> ADP + UTP (R00156, EC 2.7.4.6). Catalysed by nucleoside-diphosphate kinase: ndk.
3) UTP => CTP. ATP + UTP + Ammonia <=> ADP + Orthophosphate + CTP (R00571, EC 6.3.4.2). Catalysed by CTP synthase: NQZ71_03355. Alternatively: ATP + UTP + L-Glutamine + H2O <=> ADP + Orthophosphate + CTP + L-Glutamate (R00573, EC 6.3.4.2). Catalysed by CTP synthase: NQZ71_03355.
4) CTP <=> CDP. ATP + CDP <=> ADP + CTP (R00570, EC 2.7.4.6). Catalysed by nucleoside-diphosphate kinase: ndk.

Adenine ribonucleotide degradation, AMP => Urate (module M00958, complete in this genome)
1) AMP => IMP. Reaction R00181. No gene is listed for this step.
2) IMP => Inosine. IMP + H2O <=> Inosine + Orthophosphate (R01126, EC 3.1.3.5). Catalysed by 5'-nucleotidase / UDP-sugar diphosphatase: NQZ71_19715.
3) From the substrate of step 1: AMP => Adenosine. AMP + H2O <=> Adenosine + Orthophosphate (R00183, EC 3.1.3.5). Catalysed by 5'-nucleotidase / UDP-sugar diphosphatase: NQZ71_19715.
4) Adenosine => Inosine. Adenosine + H2O <=> Inosine + Ammonia (R01560, EC 3.5.4.4). Catalysed by purine-nucleoside/S-methyl-5'-thioadenosine phosphorylase / adenosine deaminase: pgeF (NQZ71_15300).
5) Inosine <=> Hypoxanthine. Inosine + Orthophosphate <=> Hypoxanthine + alpha-D-Ribose 1-phosphate (R01863, EC 2.4.2.1). Catalysed by purine-nucleoside phosphorylase: NQZ71_08950, NQZ71_24420; purine-nucleoside phosphorylase: deoD (NQZ71_09855); purine-nucleoside/S-methyl-5'-thioadenosine phosphorylase / adenosine deaminase: pgeF.
6) Hypoxanthine => Xanthine. Hypoxanthine + NAD+ + H2O <=> Xanthine + NADH + H+ (R01768, EC 1.17.1.4). Catalysed by xanthine dehydrogenase molybdenum-binding subunit: NQZ71_12455, pucD (NQZ71_12460), NQZ71_12465, NQZ71_12470, NQZ71_12475, NQZ71_13375.
7) Xanthine => Urate. Xanthine + NAD+ + H2O <=> Urate + NADH + H+ (R02103, EC 1.17.1.4). Catalysed by xanthine dehydrogenase molybdenum-binding subunit: NQZ71_12455, pucD, NQZ71_12465, NQZ71_12470, NQZ71_12475, NQZ71_13375.

Adenine ribonucleotide biosynthesis, IMP => ADP,ATP (module M00049, complete in this genome)
1) IMP => N6-(1,2-Dicarboxyethyl)-AMP. GTP + IMP + L-Aspartate <=> GDP + Orthophosphate + N6-(1,2-Dicarboxyethyl)-AMP (R01135, EC 6.3.4.4). Catalysed by adenylosuccinate synthase: NQZ71_02430.
2) N6-(1,2-Dicarboxyethyl)-AMP => AMP. N6-(1,2-Dicarboxyethyl)-AMP <=> Fumarate + AMP (R01083, EC 4.3.2.2). Catalysed by adenylosuccinate lyase: purB (NQZ71_00305), purB (NQZ71_23380).
3) AMP <=> ADP. ATP + AMP <=> 2 ADP (R00127, EC 2.7.4.3). Catalysed by adenylate kinase: NQZ71_01520.
4) ADP <=> ATP. ATP + NDP <=> ADP + Nucleoside triphosphate (R00331, EC 2.7.4.6). Catalysed by nucleoside-diphosphate kinase: ndk.

Guanine ribonucleotide degradation, GMP => Urate (module M00959, complete in this genome)
1) GMP => Guanosine. GMP + H2O <=> Guanosine + Orthophosphate (R01227, EC 3.1.3.5). Catalysed by 5'-nucleotidase / UDP-sugar diphosphatase: NQZ71_19715.
2) Guanosine <=> Guanine. Guanosine + Orthophosphate <=> Guanine + alpha-D-Ribose 1-phosphate (R02147, EC 2.4.2.1). Catalysed by purine-nucleoside phosphorylase: NQZ71_08950, NQZ71_24420; purine-nucleoside phosphorylase: deoD; purine-nucleoside/S-methyl-5'-thioadenosine phosphorylase / adenosine deaminase: pgeF.
3) Guanine => Xanthine. Guanine + H2O <=> Xanthine + Ammonia (R01676, EC 3.5.4.3). Catalysed by guanine deaminase: guaD (NQZ71_24525).
4) Xanthine => Urate. Reaction R02103 (NQZ71_12455, pucD, NQZ71_12465, NQZ71_12470, NQZ71_12475, NQZ71_13375), as in step 7 of module M00958.

Deoxyribonucleotide biosynthesis, ADP/GDP/CDP/UDP => dATP/dGTP/dCTP/dUTP (module M00053, partly present)
1) ADP => dADP. dADP + Thioredoxin disulfide + H2O <=> Thioredoxin + ADP (R02017, EC 1.17.4.1). Catalysed by ribonucleoside-diphosphate reductase beta chain: nrdF (NQZ71_20275).
2) dADP <=> dATP. ATP + dADP <=> ADP + dATP (R01137, EC 2.7.4.6). Catalysed by nucleoside-diphosphate kinase: ndk.
3) New starting compound: GDP => dGDP. dGDP + Thioredoxin disulfide + H2O <=> GDP + Thioredoxin (R02019, EC 1.17.4.1). Catalysed by ribonucleoside-diphosphate reductase beta chain: nrdF.
4) dGDP <=> dGTP. ATP + dGDP <=> ADP + dGTP (R01857, EC 2.7.4.6). Catalysed by nucleoside-diphosphate kinase: ndk.
5) New starting compound: CDP => dCDP. dCDP + Thioredoxin disulfide + H2O <=> Thioredoxin + CDP (R02024, EC 1.17.4.1). Catalysed by ribonucleoside-diphosphate reductase beta chain: nrdF.
6) dCDP <=> dCTP. ATP + dCDP <=> ADP + dCTP (R02326, EC 2.7.4.6). Catalysed by nucleoside-diphosphate kinase: ndk.
7) New starting compound: UDP <=> dUDP. dUDP + Thioredoxin disulfide + H2O <=> Thioredoxin + UDP (R02018, EC 1.17.4.1). Catalysed by ribonucleoside-diphosphate reductase beta chain: nrdF.
8) dUDP <=> dUTP. ATP + dUDP <=> ADP + dUTP (R02331, EC 2.7.4.6). Catalysed by nucleoside-diphosphate kinase: ndk.

Pyrimidine deoxyribonucleotide biosynthesis, UDP => dTTP (module M00938, partly present)
1) UDP <=> dUDP. Reaction R02018 (nrdF), as in step 7 of module M00053.
2) dUDP <=> dUTP. Reaction R02331 (ndk), as in step 8 of module M00053.
3) dUTP => dUMP. Reaction R02100. No gene is listed for this step.
4) dUMP => dTMP. dUMP + 5,10-Methylenetetrahydrofolate <=> Dihydrofolate + dTMP (R02101, EC 2.1.1.45). Catalysed by thymidylate synthase: NQZ71_09750, thyA (NQZ71_21880).
5) dTMP => dTDP. ATP + dTMP <=> ADP + dTDP (R02094, EC 2.7.4.9). Catalysed by dTMP kinase: tmk (NQZ71_02140).
6) dTDP <=> dTTP. ATP + dTDP <=> ADP + dTTP (R02093, EC 2.7.4.6). Catalysed by nucleoside-diphosphate kinase: ndk.

Further reactions
* Adenine <=> AMP. AMP + Diphosphate <=> Adenine + 5-Phospho-alpha-D-ribose 1-diphosphate (R00190, EC 2.4.2.7). Catalysed by adenine phosphoribosyltransferase: NQZ71_07760.
* Adenine => Hypoxanthine. Adenine + H2O <=> Hypoxanthine + Ammonia (R01244, EC 3.5.4.2). Catalysed by adenine deaminase: NQZ71_00245, ade (NQZ71_06190), NQZ71_17000.
* Hypoxanthine => IMP. IMP + Diphosphate <=> Hypoxanthine + 5-Phospho-alpha-D-ribose 1-diphosphate (R01132, EC 2.4.2.8). Catalysed by hypoxanthine phosphoribosyltransferase: hpt (NQZ71_01925).
* GMP => IMP. IMP + Ammonia + NADP+ <=> GMP + NADPH + H+ (R01134, EC 1.7.1.7). Catalysed by GMP reductase: guaC (NQZ71_02705).
* Deoxyguanosine => dGMP. ATP + Deoxyguanosine <=> ADP + dGMP (R01967, EC 2.7.1.113). Catalysed by deoxyguanosine kinase: NQZ71_02225.
* dGMP => Deoxyguanosine. dGMP + H2O <=> Deoxyguanosine + Orthophosphate (R01968, EC 3.1.3.5). Catalysed by 5'-nucleotidase / UDP-sugar diphosphatase: NQZ71_19715.
* Deoxyguanosine <=> Guanine. Deoxyguanosine + Orthophosphate <=> Guanine + 2-Deoxy-D-ribose 1-phosphate (R01969, EC 2.4.2.1). Catalysed by purine-nucleoside phosphorylase: NQZ71_08950, NQZ71_24420; purine-nucleoside phosphorylase: deoD.
* Guanine => GMP. GMP + Diphosphate <=> Guanine + 5-Phospho-alpha-D-ribose 1-diphosphate (R01229, EC 2.4.2.22, 2.4.2.8). Catalysed by hypoxanthine phosphoribosyltransferase: hpt; xanthine phosphoribosyltransferase: NQZ71_04470.
* dGMP <=> dGDP. ATP + dGMP <=> ADP + dGDP (R02090, EC 2.7.4.8). Catalysed by guanylate kinase: gmk.
* Uracil => UMP. UMP + Diphosphate <=> Uracil + 5-Phospho-alpha-D-ribose 1-diphosphate (R00966, EC 2.4.2.9). Catalysed by uracil phosphoribosyltransferase: upp (NQZ71_03455); pyrimidine operon attenuation protein / uracil phosphoribosyltransferase: pyrR (NQZ71_15250).
* UMP => Uridine. UMP + H2O <=> Uridine + Orthophosphate (R00963, EC 3.1.3.5). Catalysed by 5'-nucleotidase / UDP-sugar diphosphatase: NQZ71_19715.
* Uridine => UMP. ATP + Uridine <=> ADP + UMP (R00964, EC 2.7.1.48). Catalysed by uridine kinase: udk (NQZ71_07920).
* Uridine => UMP. GTP + Uridine <=> GDP + UMP (R00968, EC 2.7.1.48). Catalysed by uridine kinase: udk.
* Uridine <=> Uracil. Uridine + Orthophosphate <=> Uracil + alpha-D-Ribose 1-phosphate (R01876, EC 2.4.2.2). Catalysed by pyrimidine-nucleoside phosphorylase: NQZ71_08955.
* CMP => Cytidine. CMP + H2O <=> Cytidine + Orthophosphate (R00511, EC 3.1.3.5). Catalysed by 5'-nucleotidase / UDP-sugar diphosphatase: NQZ71_19715.
* Cytidine => CMP. ATP + Cytidine <=> ADP + CMP (R00513, EC 2.7.1.48). Catalysed by uridine kinase: udk.
* CMP <=> CDP. ATP + CMP <=> ADP + CDP (R00512, EC 2.7.4.25). Catalysed by CMP/dCMP kinase: cmk (NQZ71_09190).
* Cytidine => CMP. GTP + Cytidine <=> GDP + CMP (R00517, EC 2.7.1.48). Catalysed by uridine kinase: udk.
* Cytidine => Uridine. Cytidine + H2O <=> Uridine + Ammonia (R01878, EC 3.5.4.5). Catalysed by cytidine deaminase: NQZ71_08225, NQZ71_11300, NQZ71_25005.
* Cytidine <=> Cytosine. Cytidine + Orthophosphate <=> Cytosine + alpha-D-Ribose 1-phosphate (R02296, EC 2.4.2.2). Catalysed by pyrimidine-nucleoside phosphorylase: NQZ71_08955.
* dCMP => dUMP. dCMP + H2O <=> dUMP + Ammonia (R01663, EC 3.5.4.12). Catalysed by dCMP deaminase: NQZ71_08080.
* dUMP => dUDP. ATP + dUMP <=> ADP + dUDP (R02098, EC 2.7.4.9). Catalysed by dTMP kinase: tmk.
* dUMP => Deoxyuridine. dUMP + H2O <=> Deoxyuridine + Orthophosphate (R02102, EC 3.1.3.5). Catalysed by 5'-nucleotidase / UDP-sugar diphosphatase: NQZ71_19715.
* Deoxyuridine => dUMP. ATP + Deoxyuridine <=> ADP + dUMP (R02099, EC 2.7.1.21). Catalysed by thymidine kinase: NQZ71_03390.
* dCMP => Deoxycytidine. dCMP + H2O <=> Deoxycytidine + Orthophosphate (R01664, EC 3.1.3.5). Catalysed by 5'-nucleotidase / UDP-sugar diphosphatase: NQZ71_19715.
* Deoxycytidine => dCMP. ATP + Deoxycytidine <=> ADP + dCMP (R01666, EC 2.7.1.74). Catalysed by deoxyadenosine/deoxycytidine kinase: NQZ71_02230.
* dCMP <=> dCDP. ATP + dCMP <=> ADP + dCDP (R01665, EC 2.7.4.25). Catalysed by CMP/dCMP kinase: cmk.
* Deoxycytidine => Deoxyuridine. Deoxycytidine + H2O <=> Deoxyuridine + Ammonia (R02485, EC 3.5.4.5). Catalysed by cytidine deaminase: NQZ71_08225, NQZ71_11300, NQZ71_25005.
* dTMP => Thymidine. dTMP + H2O <=> Thymidine + Orthophosphate (R01569, EC 3.1.3.5). Catalysed by 5'-nucleotidase / UDP-sugar diphosphatase: NQZ71_19715.
* Thymidine => dTMP. ATP + Thymidine <=> ADP + dTMP (R01567, EC 2.7.1.21). Catalysed by thymidine kinase: NQZ71_03390.
* Thymidine <=> Thymine. Thymidine + Orthophosphate <=> Thymine + 2-Deoxy-D-ribose 1-phosphate (R01570, EC 2.4.2.2). Catalysed by pyrimidine-nucleoside phosphorylase: NQZ71_08955.
* dTTP => dTMP. dTTP + H2O <=> dTMP + Diphosphate (R11323, EC 3.6.1.-). Catalysed by nucleoside triphosphate pyrophosphatase: NQZ71_07575.
* Adenosine <=> Adenine. Adenosine + Orthophosphate <=> Adenine + alpha-D-Ribose 1-phosphate (R01561, EC 2.4.2.1). Catalysed by purine-nucleoside phosphorylase: NQZ71_08950, NQZ71_24420; purine-nucleoside phosphorylase: deoD; purine-nucleoside/S-methyl-5'-thioadenosine phosphorylase / adenosine deaminase: pgeF.
* Xanthine => Xanthosine 5'-phosphate. Xanthosine 5'-phosphate + Diphosphate <=> Xanthine + 5-Phospho-alpha-D-ribose 1-diphosphate (R02142, EC 2.4.2.22, 2.4.2.8). Catalysed by hypoxanthine phosphoribosyltransferase: hpt; xanthine phosphoribosyltransferase: NQZ71_04470.
* Xanthosine 5'-phosphate => Xanthosine. Xanthosine 5'-phosphate + H2O <=> Xanthosine + Orthophosphate (R02719, EC 3.1.3.5). Catalysed by 5'-nucleotidase / UDP-sugar diphosphatase: NQZ71_19715.
* Xanthosine <=> Xanthine. Xanthosine + Orthophosphate <=> Xanthine + alpha-D-Ribose 1-phosphate (R02297, EC 2.4.2.1). Catalysed by purine-nucleoside phosphorylase: NQZ71_08950, NQZ71_24420; purine-nucleoside phosphorylase: deoD.
* ATP => dATP. ATP + Formate <=> dATP + CO2 + H2O (R11634, EC 1.1.98.6). Catalysed by ribonucleoside-triphosphate reductase (formate): NQZ71_17175.
* GTP => dGTP. GTP + Formate <=> dGTP + CO2 + H2O (R11633, EC 1.1.98.6). Catalysed by ribonucleoside-triphosphate reductase (formate): NQZ71_17175.
* UTP => UMP. UTP + H2O <=> UMP + Diphosphate (R00662, EC 3.6.1.-). Catalysed by nucleoside triphosphate pyrophosphatase: NQZ71_07575.
* UTP => dUTP. UTP + Formate <=> dUTP + CO2 + H2O (R11635, EC 1.1.98.6). Catalysed by ribonucleoside-triphosphate reductase (formate): NQZ71_17175.
* CTP => CMP. CTP + H2O <=> CMP + Diphosphate (R00515, EC 3.6.1.-). Catalysed by nucleoside triphosphate pyrophosphatase: NQZ71_07575.
* CTP => dCTP. CTP + Formate <=> dCTP + CO2 + H2O (R11636, EC 1.1.98.6). Catalysed by ribonucleoside-triphosphate reductase (formate): NQZ71_17175.
* XTP => Xanthosine 5'-phosphate. XTP + H2O <=> Xanthosine 5'-phosphate + Diphosphate (R02720, EC 3.6.1.66). Catalysed by XTP/dITP diphosphohydrolase: NQZ71_07300.
* dIDP <=> dITP. ATP + dIDP <=> ADP + dITP (R03530, EC 2.7.4.6). Catalysed by nucleoside-diphosphate kinase: ndk.
* dITP => 2'-Deoxyinosine 5'-phosphate. dITP + H2O <=> 2'-Deoxyinosine 5'-phosphate + Diphosphate (R03531, EC 3.6.1.66). Catalysed by XTP/dITP diphosphohydrolase: NQZ71_07300.
* 2'-Deoxyinosine 5'-phosphate => Deoxyinosine. 2'-Deoxyinosine 5'-phosphate + H2O <=> Deoxyinosine + Orthophosphate (R12958, EC 3.1.3.5). Catalysed by 5'-nucleotidase / UDP-sugar diphosphatase: NQZ71_19715.
* Deoxyinosine <=> Hypoxanthine. Deoxyinosine + Orthophosphate <=> Hypoxanthine + 2-Deoxy-D-ribose 1-phosphate (R02748, EC 2.4.2.1). Catalysed by purine-nucleoside phosphorylase: NQZ71_08950, NQZ71_24420; purine-nucleoside phosphorylase: deoD.
* XTP => XDP. XTP + H2O <=> XDP + Orthophosphate (R12589, EC 3.6.1.73). Catalysed by inosine/xanthosine triphosphatase: NQZ71_06735.
* ITP => IDP. ITP + H2O <=> IDP + Orthophosphate (R00719, EC 3.6.1.73). Catalysed by inosine/xanthosine triphosphatase: NQZ71_06735.
* IDP <=> ITP. ATP + IDP <=> ADP + ITP (R00722, EC 2.7.4.6). Catalysed by nucleoside-diphosphate kinase: ndk.
* dAMP <=> dADP. ATP + dAMP <=> ADP + dADP (R01547, EC 2.7.4.3). Catalysed by adenylate kinase: NQZ71_01520.
* dAMP => Deoxyadenosine. dAMP + H2O <=> Deoxyadenosine + Orthophosphate (R02088, EC 3.1.3.5). Catalysed by 5'-nucleotidase / UDP-sugar diphosphatase: NQZ71_19715.
* Deoxyadenosine => dAMP. ATP + Deoxyadenosine <=> ADP + dAMP (R02089, EC 2.7.1.76). Catalysed by deoxyadenosine/deoxycytidine kinase: NQZ71_02230.
* Deoxyadenosine <=> Adenine. Deoxyadenosine + Orthophosphate <=> Adenine + 2-Deoxy-D-ribose 1-phosphate (R02557, EC 2.4.2.1). Catalysed by purine-nucleoside phosphorylase: NQZ71_08950, NQZ71_24420; purine-nucleoside phosphorylase: deoD.

Modules complete in this genome
* Adenine ribonucleotide biosynthesis, IMP => ADP,ATP (M00049)
* Guanine ribonucleotide biosynthesis, IMP => GDP,GTP (M00050)
* Pyrimidine ribonucleotide biosynthesis, UMP => UDP/UTP,CDP/CTP (M00052)
* Guanine ribonucleotide degradation, GMP => Urate (M00959)
* Adenine ribonucleotide degradation, AMP => Urate (M00958)
